One subsystem of KBase model GCF_000193395.1, a genome-scale metabolic model of Prevotella denticola F0289: 40 reactions and 34 genes.
The model file names no subsystems; reactions are grouped by the subsystem or pathway that their identifiers have in BiGG, VMH, KEGG or MetaCyc, so a group may be only a fragment of its pathway.

1. ATP:CMP phosphotransferase, EC 2.7.4.14, 2.7.4.25
   ATP + CMP + H+ <=> ADP + CDP  (cytosol)
   Genes: HMPREF9137_RS06075 and HMPREF9137_RS09470

2. 2'-Deoxycytidine diphosphate:oxidized-thioredoxin 2'-oxidoreductase, EC 1.17.4.1
   CDP + trdrd => H2O + dCDP + trdox  (cytosol)
   Genes: HMPREF9137_RS02575 or HMPREF9137_RS02580

3. ATP:dCMP phosphotransferase, EC 2.7.4.14, 2.7.4.25
   ATP + H+ + dCMP <=> ADP + dCDP  (cytosol)
   Genes: HMPREF9137_RS06075 and HMPREF9137_RS09470

4. NADPH:oxidized-thioredoxin oxidoreductase, EC 1.6.4.5, 1.8.1.9
   NADPH + H+ + trdox <=> NADP + trdrd  (cytosol)
   Genes: HMPREF9137_RS05650

5. 2'-Deoxyuridine 5'-triphosphate:oxydized-thioredoxin 2'-oxidoreductase, EC 1.17.4.2
   CTP + trdrd => H2O + dCTP + trdox  (cytosol)
   Genes: HMPREF9137_RS06360

6. 2'-Deoxyuridine 5'-triphosphate:oxydized-thioredoxin 2'-oxidoreductase, EC 1.17.4.2
   UTP + trdrd => H2O + dUTP + trdox  (cytosol)
   Genes: HMPREF9137_RS06360

7. dUTP nucleotidohydrolase, EC 3.6.1.19, 3.6.1.23
   H2O + dUTP => PPi + 2 H+ + dUMP  (cytosol)
   Genes: HMPREF9137_RS01670

8. ATP:deoxyuridine 5'-phosphotransferase, EC 2.7.1.21
   ATP + Deoxyuridine <=> ADP + H+ + dUMP  (cytosol)
   Genes: HMPREF9137_RS10420

9. 2'-Deoxyuridine 5'-monophosphate phosphohydrolase, EC 3.1.3.5
   H2O + dUMP => Phosphate + Deoxyuridine  (cytosol)
   Genes: (HMPREF9137_RS00195 and HMPREF9137_RS00190 and HMPREF9137_RS06540) or HMPREF9137_RS08145

10. deoxyuridine:orthophosphate 2-deoxy-D-ribosyltransferase, EC 2.4.2.1, 2.4.2.23, 2.4.2.3
   Phosphate + Deoxyuridine <=> Uracil + deoxyribose-1-phosphate  (cytosol)
   Genes: HMPREF9137_RS05560 and HMPREF9137_RS06185

11. uracil hydro-lyase (adding D-ribose 5-phosphate;pseudouridine-5'-phosphate-forming), EC 3.2.-.-, 4.2.1.70
   Uracil + ribose-5-phosphate => H2O + Pseudouridine 5'-phosphate  (cytosol)
   Genes: (HMPREF9137_RS10865 and HMPREF9137_RS05060) or (HMPREF9137_RS01140 and HMPREF9137_RS01460 and HMPREF9137_RS01895)

12. UMP:diphosphate phospho-alpha-D-ribosyltransferase, EC 2.4.2.9
   Uracil + PRPP => PPi + H+ + UMP  (cytosol)
   Genes: HMPREF9137_RS02240

13. Uridine 5'-monophosphate phosphohydrolase, EC 3.1.3.5
   H2O + UMP => Phosphate + Uridine  (cytosol)
   Genes: HMPREF9137_RS00195 and HMPREF9137_RS00190 and HMPREF9137_RS06540

14. GTP:uridine 5'-phosphotransferase, EC 2.7.1.48
   GTP + Uridine <=> GDP + H+ + UMP  (cytosol)
   Genes: HMPREF9137_RS08520 and HMPREF9137_RS02655

15. ATP:uridine 5'-phosphotransferase, EC 2.7.1.48
   ATP + Uridine <=> ADP + H+ + UMP  (cytosol)
   Genes: HMPREF9137_RS08520 and HMPREF9137_RS02655

16. ITP:uridine 5'-phosphotransferase, EC 2.7.1.48
   ITP + Uridine <=> H+ + IDP + UMP  (cytosol)
   Genes: HMPREF9137_RS08520 and HMPREF9137_RS02655

17. ITP:cytidine 5'-phosphotransferase, EC 2.7.1.48
   ITP + Cytidine <=> CMP + H+ + IDP  (cytosol)
   Genes: HMPREF9137_RS06075 and HMPREF9137_RS09470

18. ATP:UMP phosphotransferase, EC 2.7.4.14, 2.7.4.22, 2.7.4.4
   ATP + H+ + UMP => ADP + UDP  (cytosol)

19. 5,10-Methylenetetrahydrofolate:dUMP C-methyltransferase, EC 2.1.1.45
   5-10-Methylenetetrahydrofolate + dUMP => dTMP + Dihydrofolate  (cytosol)
   Genes: HMPREF9137_RS05595 and HMPREF9137_RS10440

20. Thymidylate 5'-phosphohydrolase, EC 3.1.3.35, 3.1.3.5
   H2O + dTMP => Phosphate + Thymidine  (cytosol)
   Genes: HMPREF9137_RS00195 and HMPREF9137_RS00190 and HMPREF9137_RS06540

21. ATP:thymidine 5'-phosphotransferase, EC 2.7.1.21
   ATP + Thymidine <=> ADP + H+ + dTMP  (cytosol)
   Genes: HMPREF9137_RS10420

22. ATP:dTMP phosphotransferase, EC 2.7.4.12, 2.7.4.13, 2.7.4.9
   ATP + H+ + dTMP => ADP + dTDP  (cytosol)

23. 2'-Deoxyuridine 5'-diphosphate:oxidized-thioredoxin 2'-oxidoreductase, EC 1.17.4.1
   UDP + trdrd => H2O + dUDP + trdox  (cytosol)
   Genes: HMPREF9137_RS02575 or HMPREF9137_RS02580

24. 2'-Deoxycytidine 5'-monophosphate phosphohydrolase, EC 3.1.3.-, 3.1.3.5
   H2O + dCMP => Phosphate + Deoxycytidine  (cytosol)
   Genes: HMPREF9137_RS00195 and HMPREF9137_RS00190 and HMPREF9137_RS06540

25. Deoxycytidine aminohydrolase, EC 3.5.4.14, 3.5.4.5
   H2O + H+ + Deoxycytidine => NH3 + Deoxyuridine  (cytosol)
   Genes: HMPREF9137_RS02595

26. dCMP aminohydrolase, EC 3.5.4.12
   H2O + H+ + dCMP => NH3 + dUMP  (cytosol)
   Genes: HMPREF9137_RS05800

27. Orotidine-5'-phosphate:diphosphate phospho-alpha-D-ribosyl-transferase, EC 2.4.2.10
   PRPP + Orotate => PPi + H+ + Orotidylic acid  (cytosol)
   Genes: HMPREF9137_RS01390

28. orotidine-5'-phosphate carboxy-lyase (UMP-forming), EC 4.1.1.23
   H+ + Orotidylic acid => CO2 + UMP  (cytosol)
   Genes: HMPREF9137_RS10880

29. (S)-Dihydroorotate amidohydrolase, EC 3.5.2.3
   H2O + S-Dihydroorotate <=> H+ + N-Carbamoyl-L-aspartate  (cytosol)
   Genes: HMPREF9137_RS07260

30. 2',3'-Cyclic CMP 3'-nucleotidohydrolase, EC 3.1.4.16
   H2O + 2',3'-Cyclic CMP => H+ + 3'-CMP  (cytosol)
   Genes: HMPREF9137_RS06540

31. Cytidine-5'-monophosphate phosphohydrolase, EC 3.1.3.5, 3.1.3.91
   H2O + CMP => Phosphate + Cytidine  (cytosol)
   Genes: HMPREF9137_RS00195 and HMPREF9137_RS00190 and HMPREF9137_RS06540

32. GTP:cytidine 5'-phosphotransferase, EC 2.7.1.-, 2.7.1.48
   GTP + Cytidine <=> GDP + CMP + H+  (cytosol)
   Genes: HMPREF9137_RS08520 and HMPREF9137_RS02655

33. ATP:cytidine 5'-phosphotransferase, EC 2.7.1.-, 2.7.1.213, 2.7.1.48
   ATP + Cytidine <=> ADP + CMP + H+  (cytosol)
   Genes: HMPREF9137_RS08520 and HMPREF9137_RS02655

34. UTP:cytidine 5'-phosphotransferase, EC 2.7.1.48
   UTP + Cytidine <=> UDP + CMP + H+  (cytosol)
   Genes: HMPREF9137_RS08520 and HMPREF9137_RS02655

35. Cytidine aminohydrolase, EC 3.5.4.5
   H2O + H+ + Cytidine => NH3 + Uridine  (cytosol)
   Genes: HMPREF9137_RS02595

36. 2',3'-Cyclic UMP 3'-nucleotidohydrolase, EC 3.1.4.16
   H2O + 2',3'-Cyclic UMP => H+ + 3'-UMP  (cytosol)
   Genes: HMPREF9137_RS06540

37. UTP:L-glutamine amido-ligase (ADP-forming), EC 6.3.4.2
   H2O + ATP + L-Glutamine + UTP => ADP + Phosphate + L-Glutamate + CTP + 2 H+  (cytosol)
   Genes: HMPREF9137_RS08865

38. UTP:ammonia ligase(ADP-forming), EC 6.3.4.2
   ATP + NH3 + UTP <=> ADP + Phosphate + CTP + 2 H+  (cytosol)
   Genes: HMPREF9137_RS08865

39. hydrogen-carbonate:L-glutamine amido-ligase (ADP-forming, carbamate-phosphorylating), EC 6.3.5.5
   H2O + 2 ATP + L-Glutamine + H2CO3 => 2 ADP + Phosphate + L-Glutamate + 2 H+ + Carbamoylphosphate  (cytosol)
   Genes: HMPREF9137_RS06350 and HMPREF9137_RS06345

40. Carbamoyl-phosphate:L-aspartate carbamoyltransferase, EC 2.1.3.2
   L-Aspartate + Carbamoylphosphate => Phosphate + H+ + N-Carbamoyl-L-aspartate  (cytosol)
   Genes: HMPREF9137_RS10765 or HMPREF9137_RS10755

Genes: HMPREF9137_RS06075, HMPREF9137_RS09470, HMPREF9137_RS00195, HMPREF9137_RS00190, HMPREF9137_RS06540, HMPREF9137_RS06360, HMPREF9137_RS10880, HMPREF9137_RS05800, HMPREF9137_RS01390, HMPREF9137_RS07260, HMPREF9137_RS08520, HMPREF9137_RS02655, HMPREF9137_RS10420, HMPREF9137_RS10865, HMPREF9137_RS05060, HMPREF9137_RS01140, HMPREF9137_RS01460, HMPREF9137_RS01895, HMPREF9137_RS02240, HMPREF9137_RS08865, HMPREF9137_RS10765, HMPREF9137_RS10755, HMPREF9137_RS06350, HMPREF9137_RS06345, HMPREF9137_RS02595, HMPREF9137_RS02575, HMPREF9137_RS02580, HMPREF9137_RS08145, HMPREF9137_RS05560, HMPREF9137_RS06185, HMPREF9137_RS01670, HMPREF9137_RS05650, HMPREF9137_RS05595, HMPREF9137_RS10440

Subsystem: Pyrimidine metabolism